519441.6 (emmamglass/Bacterial_Pathogens_GENRE_Database), a genome-scale metabolic model of Streptobacillus moniliformis DSM 12112: subsystems with one or two reactions
The model file names no subsystems; reactions are grouped by the subsystem or pathway that their identifiers have in BiGG, VMH, KEGG or MetaCyc, so a group may be only a fragment of its pathway.
The model names genes by KEGG entries, such as smf:Smon_0037. These are probably homologs, not this organism's own genes.

- D-Glucose + ATP <-> D-glucose-6-phosphate + ADP + H+ in the cytosol. Hexokinase (EC 2.7.1.1, 2.7.1.2), encoded by smf:Smon_0037 or myl:C3E77_01360 or jag:GJA_2998 or psyo:PB01_10045 or miu:ABE85_02535 or fmo:C4N19_01680 or smf:Smon_0799.
Subsystem: Streptomycin biosynthesis

- ribose-5-phosphate + Aminofructose 6-phosphate <-> Iminoerythrose 4-phosphate + Sedoheptulose7-phosphate in the cytosol. 1-deoxy-1-imino-D-erythrose 4-phosphate synthase (EC 2.2.1.1), encoded by apv:Apar_0129 or smf:Smon_1147 or smf:Smon_1382 or smf:Smon_1381 or smf:Smon_1146.
Subsystem: Biosynthesis of ansamycins

- D-fructose-6-phosphate + Glyceraldehyde3-phosphate <-> D-Erythrose4-phosphate + D-Xylulose5-phosphate in the cytosol. Transketolase, Putative (EC 2.2.1.1), encoded by apv:Apar_0129 or smf:Smon_1147 or smf:Smon_1382 or smf:Smon_1381 or smf:Smon_1146.
- Glycerone-phosphate + D-Erythrose4-phosphate <-> Sedoheptulose 1,7-bisphosphate in the cytosol. Sedoheptulose 1,7-Bisphosphate D-Glyceraldehyde-3-Phosphate-Lyase (EC 4.1.2.-, 4.1.2.13), encoded by smf:Smon_0035.
Subsystem: Carbon fixation in photosynthetic organisms

- Phosphoenolpyruvate + Glycerone -> Pyruvate + Glycerone-phosphate in the cytosol. Phosphoenolpyruvate:glycerone phosphotransferase (EC 2.7.1.121), encoded by arca:HC352_05765 or smf:Smon_0850 or agf:ET445_12640 or pfq:QQ39_02940.
Subsystem: glycerol degradation V

- L-Ascorbate + Protein N-pros-phosphohistidine <-> L-Ascorbate 6-phosphate + Protein histidine in the cytosol. rxn07486 (EC 2.7.1.69), encoded by bcir:C2I06_15950 or smf:Smon_1149 or smf:Smon_1321 or cck:Ccar_06570 or smf:Smon_1148 or smf:Smon_1323 or smf:Smon_0209 or smf:Smon_1322 or blh:BaLi_c05120 or smf:Smon_1150.
- L-Ascorbate 6-phosphate + H2O <-> 3-keto-L-gulonate-6-phosphate in the cytosol. L-ascorbate 6-phosphate lactonase (EC 3.1.1.-), encoded by smf:Smon_1324.
Subsystem: Ascorbate and aldarate metabolism

- 2-Oxepanone + H2O -> 6-Hydroxyhexanoate + H+ in the cytosol. epsilon-Caprolactone lactonohydrolase (EC 3.1.1.-, 3.1.1.17), encoded by seq:SZO_15360 or smf:Smon_1056 or dol:Dole_0854 or smf:Smon_0084 or pbr:PB2503_06407 or sequ:Q426_07040.
- N-Cyclohexylformamide + H+ <-> Cyclohexyl isocyanide + H2O in the cytosol. N-cyclohexylformamide hydro-lyase (EC 4.2.1.103), encoded by cpat:CLPA_c04270.
Subsystem: Caprolactam degradation

- Penam + H2O <-> Penicilloic acid + H+ in the cytosol. Penicillin hydrolase (EC 3.5.2.6), encoded by lia:JL58_00865 or ceu:A7L45_08115.
Subsystem: Penicillin and cephalosporin biosynthesis

- Acetate + ATP <-> Acetylphosphate + ADP in the cytosol. Acetate Kinase (Ec:2.7.2.1) (EC 2.7.2.15), encoded by smf:Smon_0077 or smf:Smon_0797.
- Phosphate + Acetyl-CoA <-> CoA + Acetylphosphate in the cytosol. Acetyl-Coa:Phosphate Acetyltransferase (EC 2.3.1.8), encoded by smf:Smon_0076.
Subsystem: Taurine and hypotaurine metabolism

- (R)-Lipoic acid + ATP -> PPi + Lipoyl-AMP in the cytosol. ATP:lipoate adenylyltransferase (EC 2.7.7.63), encoded by smf:Smon_1213.
- Lipoyl-AMP + Apoprotein <-> Protein N6-(lipoyl)lysine + AMP + 2 H+ in the cytosol. rxn07585 (EC 2.7.7.63), encoded by smf:Smon_1213.
Subsystem: Lipoic acid metabolism

- Chloral hydrate + NADH + H+ <-> Trichloroethanol + H2O + NAD in the cytosol. Trichloroethanol:NAD+ oxidoreductase (EC 1.1.1.1), encoded by smf:Smon_0562.
Subsystem: Metabolism of xenobiotics by cytochrome P450

- cis-3-Chloro-2-propene-1-ol + NAD <-> cis-3-Chloroallyl aldehyde + NADH + H+ in the cytosol. cis-3-Chloro-2-propene-1-ol:NAD+ oxidoreductase (EC 1.1.1.1), encoded by smf:Smon_0562 or smf:Smon_1052.
Subsystem: Chloroalkane and chloroalkene degradation

- (2-Naphthyl)methanol + NAD <-> 2-Naphthaldehyde + NADH + H+ in the cytosol. Alcohol:Nad+ Oxidoreductase (EC 1.1.1.1), encoded by smf:Smon_0562 or smf:Smon_1052.
- 1-Naphthalenemethanol + NAD <-> 1-Naphthaldehyde + NADH + H+ in the cytosol. 1-Hydroxymethylnaphthalene:Nad+ Oxidoreductase (EC 1.1.1.1), encoded by smf:Smon_0562 or smf:Smon_1052.
Subsystem: Naphthalene degradation

- 1-Alcohol + NAD <-> RCHO + NADH + H+ in the cytosol. primary_alcohol:NAD+ oxidoreductase (EC 1.1.1.1, 1.1.1.71), encoded by smf:Smon_0562 or smf:Smon_1052.
- 2 Acetyl-CoA <-> CoA + Acetoacetyl-CoA in the cytosol. Acetyl-Coa C-Acyltransferase, Putative / 3-Ketoacyl-Coa Thiolase, Putative (EC 2.3.1.9), encoded by smf:Smon_1292.
Subsystem: Fatty Acid Degradation

- 3,4-Dihydroxymandelaldehyde + NADH + H+ <-> 3,4-Dihydroxyphenylethyleneglycol + NAD in the cytosol. 3,4-Dihydroxyphenylglycolaldehyde Reductase (EC 1.1.1.1), encoded by smf:Smon_0562 or smf:Smon_1052.
Subsystem: Tyrosine metabolism

- Retinol + NAD <-> Retinal + NADH + H+ in the cytosol. Retinol Dehydrogenase (EC 1.1.1.1, 1.1.1.105), encoded by smf:Smon_0562.
Subsystem: Retinol metabolism

- 3-Oxostearoyl-CoA + NADPH + H+ <-> 3-Hydroxystearoyl-CoA + NADP in the cytosol. rxn07573 (EC 1.1.1.-), encoded by dwd:DSCW_59070.
Subsystem: Biosynthesis of unsaturated fatty acids

- NAD + CoA + Pyruvate <-> NADH + CO2 + Acetyl-CoA in the cytosol. Pyruvate Dehydrogenase (EC 1.2.1.-, 1.2.1.M10, 1.2.4.1), encoded by smf:Smon_1217 or smf:Smon_1215 or smf:Smon_1218 or smf:Smon_1216.
Subsystem: pyruvate fermentation to acetate and lactate I

- Sulfatide + H2O <-> Sulfate + H+ + Cerebroside in the cytosol. Sulfatide sulfohydrolase (EC 3.1.6.1, 3.1.6.8), encoded by vir:X953_15095.
- Cerebroside + 5-acetamido-3,5-dideoxy-D-glycero-beta-D-galacto-non-2-ulopyranosonate <-> GM4 + H2O in the cytosol. Acylneuraminyl hydrolase (EC 3.2.1.18), encoded by smf:Smon_0005 or smf:Smon_1211.
Subsystem: Sphingolipid metabolism

- L-Alanine <-> D-Alanine in the cytosol. ALAR (EC 5.1.1.1), encoded by smf:Smon_0933.
- ATP + 2 D-Alanine -> ADP + Phosphate + H+ + Ala-Ala in the cytosol. ALAALAr (EC 6.3.2.4), encoded by smf:Smon_1078 or gme:Gmet_0415.
Subsystem: D-Alanine metabolism

- NAD + CoA + 2-Oxoglutarate <-> Succinyl-CoA + NADH + CO2 in the cytosol. 2-Oxoglutarate dehydrogenase complex (EC 1.2.1.M9, 1.2.4.2, 1.8.1.4), encoded by smf:Smon_1215.
Subsystem: superpathway of cytosolic glycolysis (plants), pyruvate dehydrogenase and TCA cycle

- O-[S-(6-methoxycarbonylhexanoyl)pantetheine-4'-phosphoryl]-L-serine(1-) residue + H2O <-> 7-Hydroxy-7-oxoheptanoyl-[acyl-carrier protein] + Methanol in the cytosol. Pimelyl-[Acyl-Carrier Protein] Methyl Ester Hydrolase (EC 3.1.1.85), encoded by fgu:SD28_04415.
Subsystem: Biotin metabolism

- Succinate + NAD <-> Fumarate + NADH + H+ in the cytosol. Nadh-Dependent Fumarate Reductase (EC 1.3.1.6), encoded by hho:HydHO_0552.
Subsystem: Carbon fixation pathways in prokaryotes

- Molybdate + 5'-O-{[({[(5aR,8R,9aR)-2-amino-4-oxo-6-sulfanyl-7-sulfido-3,5,5a,8,9a,10-hexahydro-4H-pyrano[3,2-g]pteridin-8-yl]methoxy}phosphinato)oxy]phosphinato}adenosine + H+ <-> Mo-molybdopterin + H2O + AMP in the cytosol. Adenylyl-Molybdopterin:Molybdate Molybdate Transferase (Amp-Forming) (EC 2.10.1.1), encoded by iva:Isova_2221 or aai:AARI_04680.
Subsystem: molybdenum cofactor biosynthesis

- 5-Hydroxyferuloyl-CoA + S-Adenosyl-L-methionine <-> Sinapoyl-CoA + S-Adenosyl-homocysteine + H+ in the cytosol. S-Adenosyl-L-Methionine:Caffeoyl-Coa 3-O-Methyltransferase (EC 2.1.1.104), encoded by fnu:FN0314.
- beta-D-Glucosyl-2-coumarinate + H2O <-> 2-Coumarinate + beta-D-Glucose in the cytosol. Beta-D-Glucosyl-2-Coumarinate Glucohydrolase (EC 3.2.1.21), encoded by noa:BKM31_32915.
Subsystem: Phenylpropanoid biosynthesis

- H2O + (R)-Prunasin <-> Mandelonitrile + ALPHA-D-GLUCOSE in the cytosol. (R)-Prunasin beta-D-glucohydrolase (EC 3.2.1.118), encoded by noa:BKM31_32915.
- (R)-Prunasin + ALPHA-D-GLUCOSE <-> (R)-Amygdalin + H2O in the cytosol. amygdalin beta-glucosidase (EC 3.2.1.117), encoded by noa:BKM31_32915.
Subsystem: Cyanoamino acid metabolism

- Acetoacetyl-CoA + H2O + Acetyl-CoA -> HMG-CoA + CoA + H+ in the cytosol. Hydroxymethylglutaryl Coa Synthase, Mitochondrial (EC 2.3.3.10, 4.1.3.5), encoded by smf:Smon_1291.
Subsystem: Synthesis and degradation of ketone bodies

- Estrone 3-sulfate + H2O -> Estrone + Sulfate + H+ in the cytosol. Estrone 3-sulfate sulfohydrolase (EC 3.1.6.1, 3.1.6.2), encoded by vir:X953_15095.
Subsystem: Steroid hormone biosynthesis

- tRNA + DMAPP <-> tRNA containing 6-isopentenyladenosine + PPi in the cytosol. delta2-isopentenyl-diphosphate:tRNA isopentenyltransferase (EC 2.5.1.75), encoded by smf:Smon_0313.
Subsystem: Zeatin biosynthesis

- 5-Fluoromuconolactone + H2O <-> F- + 2 H+ + Maleylacetate in the cytosol. 5-fluoromuconolactone lactonohydrolase (EC 3.1.1.45), encoded by bop:AXW83_24190.
- 4-Fluoromuconolactone + H2O <-> 2 H+ + F- + Maleylacetate in the cytosol. 4-fluoromuconolactone lactonohydrolase (EC 3.1.1.45), encoded by bop:AXW83_24190.
Subsystem: Fluorobenzoate degradation

- 2-Chloro-5-methyl-cis-dienelactone + H2O <-> 2-Chloro-5-methylmaleylacetate + H+ in the cytosol. Dienelactone Hydrolase (EC 3.1.1.45), encoded by bop:AXW83_24190.
- 3-Chloro-2-methylmaleylacetate + H+ -> 3-Chloro-2-methyldienelactone + H2O in the cytosol. Dienelactone Hydrolase (EC 3.1.1.45), encoded by bop:AXW83_24190.
Subsystem: Toluene degradation

- Luteolin 7-O-[beta-D-glucuronosyl-(1->2)-beta-D-glucuronide]-4'-O-beta-D- glucuronide + H2O <-> Luteolin 7-O-beta-D-diglucuronide + beta-D-Glucuronic acid in the cytosol. beta-D-glucuronoside glucuronosohydrolase (EC 3.2.1.31), encoded by smf:Smon_1310.
Subsystem: Flavone and flavonol biosynthesis

- Butanal + NAD + CoA <-> Butyryl-CoA + NADH + H+ in the cytosol. butanal dehydrogenase (EC 1.2.1.10, 1.2.1.57, 1.2.1.87), encoded by smf:Smon_1052.
Subsystem: Butanoate metabolism

- Acrylamide + H2O -> Acrylate + NH3 in the cytosol. Acrylamidase (EC 3.5.1.4), encoded by lagg:B0E33_10030 or smf:Smon_0612.
Subsystem: Styrene degradation

- Acetyl-CoA + Butyryl-CoA <-> 3-Oxohexanoyl-CoA + CoA in the cytosol. Acetyl-Coa C-Acyltransferase, Putative / 3-Ketoacyl-Coa Thiolase, Putative (EC 2.3.1.16, 2.3.1.9), encoded by smf:Smon_1292.
Subsystem: Fatty acid elongation

- UDP-2,3-bis(3-hydroxytetradecanoyl)glucosamine + Lipid X <-> Lipid A disaccharide + UDP in the cytosol. Udp-2,3-Bis(3-Hydroxytetradecanoyl)Glucosamine:2,3-Bis-(3-Hydroxytetradecanoyl)-Alpha-D-Glucosaminyl-1-Phosphate 2,3-Bis(3-Hydroxytetradecanoyl)-Glucosaminyltransferase (EC 2.4.1.182), encoded by bacc:BRDCF_p905.
Subsystem: Lipopolysaccharide biosynthesis

- Long-chain acyl-CoA + 2 NADPH + 2 H+ <-> 2 NADP + CoA + 1-Alcohol in the cytosol. long-chain-primary-alcohol:NADP+ oxidoreductase (CoA-acylating) (EC 1.2.1.-), encoded by rub:GBA63_13880.
Subsystem: Cutin, suberine and wax biosynthesis

- NAD + FMNH2 <-> NADH + FMN + H+ in the cytosol. FMNH2:NAD+ oxidoreductase (EC 1.5.1.-, 1.5.1.29, 1.5.1.39), encoded by smf:Smon_1230.
- NADPH + FMN + H+ <-> NADP + FMNH2 in the cytosol. FMN reductase (EC 1.5.1.-, 1.5.1.29, 1.5.1.38), encoded by smf:Smon_1230.
Subsystem: Butirosin and neomycin biosynthesis

- Glycerol-3-phosphate + Acyl-[acyl-carrier protein] <-> ACP in the cytosol. rxn45303_c, no gene assigned.
Subsystem: superpathway of phospholipid biosynthesis I (bacteria)

- 3 Cadaverine + 4 Pyruvate <-> 17-Oxosparteine + 3 H2O + 4 L-Alanine + H+ in the cytosol. R09048, no gene assigned.
- 17-Oxosparteine <-> Lupanine in the cytosol. R09049, no gene assigned.
Subsystem: Tropane, piperidine and pyridine alkaloid biosynthesis

- L-Lysine + H+ -> CO2 + Cadaverine in the cytosol. Lysine Decarboxylase (EC 4.1.1.18), no gene assigned.
Subsystem: Lysine degradation

- L-Inositol + CDP-diacylglycerol <-> 1-Phosphatidyl-myo-inositol + CMP + H+ in the cytosol. CDPdiacylglycerol:myo-inositol 3-phosphatidyltransferase (EC 2.7.8.11), no gene assigned.
- 1-Phosphatidyl-myo-inositol + H2O <-> Inositol 1-phosphate + H+ + 1,2-Diacyl-sn-glycerol in the cytosol. 1-Phosphatidyl-D-myo-inositol inositolphosphohydrolase (EC 3.1.4.3, 4.6.1.13), no gene assigned.
Subsystem: Inositol phosphate metabolism

- AcDMPT-L-Alanyl-PhsB + ATP + L-Alanine <-> PPi + AMP + H+ in the cytosol. rxn42801_c, no gene assigned.
Subsystem: phosphinothricin tripeptide biosynthesis

- L-Alanine -> Pyruvate + L-Phenylalanine in the cytosol. rxn48224_c, no gene assigned.
Subsystem: L-phenylalanine degradation III

- NADH + O2 + H+ + Urate <-> H2O + NAD in the cytosol. rxn42197_c (EC 1.14.13.113), no gene assigned.
Subsystem: urate conversion to allantoin II

- ATP + L-Leucine + AcDMPT-L-Alanyl-PhsB <-> PPi + AMP + H+ in the cytosol. rxn44117_c, no gene assigned.
Subsystem: phosalacine biosynthesis

- H2O + 2 H+ + Citrulline <-> CO2 + NH3 + Ornithine in the cytosol. L-Citrulline N5-carbamoyldihydrolase (EC 3.5.1.20), no gene assigned.
Subsystem: L-proline biosynthesis II (from arginine)

- 11 NADPH + S-Adenosyl-L-methionine + Acetyl-CoA + 18 H+ + 8 Malonyl-CoA -> Dihydromonacolin L + 6 H2O + 11 NADP + 9 CoA + 8 CO2 + S-Adenosyl-homocysteine in the cytosol. Acyl-Coa:Malonyl-Coa C-Acyltransferase (Decarboxylating, Oxoacyl- And Enoyl-Reducing, Thioester-Hydrolysing) (EC 2.3.1.161), no gene assigned.
Subsystem: lovastatin biosynthesis

- ADP + H+ -> ATP + PAN in the cytosol. type III pantothenate kinase (EC 2.7.1.33), no gene assigned.
Subsystem: superpathway of coenzyme A biosynthesis III (mammals)

- (salicyl)adenylate + NADPH + 3 S-Adenosyl-L-methionine + 8 H+ + Malonyl-CoA + 3 L-Cysteine -> Yersiniabactin + 8 H2O + NADP + CoA + AMP + 3 S-Adenosyl-homocysteine in the cytosol. yersiniabactin synthase, no gene assigned.
- 6 NADPH + 3 S-Adenosyl-L-methionine + 3 H+ + Malonyl-CoA + 3 L-Cysteine + (salicyl)adenylate <-> 8 H2O + 6 NADP + CoA + AMP + Yersiniabactin in the cytosol. rxn44229_c, no gene assigned.
Subsystem: yersiniabactin biosynthesis

- L-Alanine -> Pyruvate + L-Tyrosine in the cytosol. rxn45449_c, no gene assigned.
Subsystem: L-tyrosine degradation III

- Ornithine -> NH3 + L-Proline in the cytosol. L-Ornithine Ammonia-Lyase (Cyclizing, L-Proline-Forming) (EC 4.3.1.12), no gene assigned.
Subsystem: L-arginine degradation VII (arginase 3 pathway)

- Phosphate + H+ -> L-Aspartate + Carbamoylphosphate in the cytosol. rxn46468_c (EC 2.1.3.2), no gene assigned.
Subsystem: superpathway of histidine, purine, and pyrimidine biosynthesis

- 2 Fe2+ [extracellular] <-> 2 Fe2+ [cytosol]. RXN-9458.ce, no gene assigned.
Subsystem: iron reduction and absorption

- CoA + H+ -> Acetyl-CoA + D-Glucosamine phosphate in the cytosol. rxn46643_c (EC 2.3.1.4), no gene assigned.
Subsystem: UDP-N-acetyl-D-galactosamine biosynthesis II

- L-Glutamate -> L-Glutamine + Chorismate in the cytosol. rxn47399_c (EC 2.6.1.85), no gene assigned.
Subsystem: superpathway of chorismate metabolism

- 2 NO <-> N2 + O2 in the cytosol. R09996, no gene assigned.
Subsystem: nitrite-dependent anaerobic methane oxidation

- 6 Reduced-flavodoxins + H2O + ATP + 7 H+ + N2 <-> 6 Oxidized-flavodoxins + ADP + Phosphate + 2 NH3 in the cytosol. Reduced Flavodoxin:Dinitrogen Oxidoreductase (Atp-Hydrolysing) (EC 1.19.6.1), no gene assigned.
Subsystem: nitrogen fixation II (flavodoxin)

- 2 H2 + NAD + 2 Oxidized-ferredoxins <-> NADH + 3 H+ + 2 Reduced-ferredoxins in the cytosol. bifurcating [FeFe] hydrogenase (EC 1.12.1.4), no gene assigned.
Subsystem: hydrogen production I